One subsystem of No description (dengxiao01/model_contorl), a genome-scale metabolic model of Oryza sativa Japonica Group: 14 reactions and 18 genes.
The model file names no subsystems; reactions are grouped by the subsystem or pathway that their identifiers have in BiGG, VMH, KEGG or MetaCyc, so a group may be only a fragment of its pathway.

- putrescine + H2O2 + 3-acetamidopropanal ⇌ N(1)-acetylspermidine + O2 + H2O in the generic compartment 1. mnxr103519 (EC 1.5.3.13, 1.5.3.17), encoded by PAO7;Os09g0368500;LOC_Os09g20284;OSNPB_090368500. Rhea 25812, 25813; KEGG R09074; MetaNetX MNXR103519.
- spermidine + H2O2 + 3-acetamidopropanal ⇌ N(1)-acetylspermine + O2 + H2O in the generic compartment 1. mnxr103521 (EC 1.5.3.13, 1.5.3.17), encoded by PAO1;Os01g0710200;LOC_Os01g51320;OsJ_03212;P0456F08.19 or PAO3;Os04g0623300;LOC_Os04g53190;OsJ_16215;OSJNBa0053K19.6;OSJNBb0085C12.17 or PAO7;Os09g0368500;LOC_Os09g20284;OSNPB_090368500. Rhea 25800, 25801; KEGG R03899; MetaNetX MNXR103521.
- NADH + 2 H(+) + succinate ⇌ succinate semialdehyde + NAD(+) + H2O in the generic compartment 1. mnxr104540 (EC 1.2.1.16, 1.2.1.24, 1.2.1.26, 1.2.1.3, 1.2.1.79, 1.2.1.88), encoded by ALDH5F1;SSADH1;Os02g0173900;LOC_Os02g07760;OsJ_05574. Rhea 13217, 13218; KEGG R00713; MetaNetX MNXR104540.
- 5-methylsulfanyl-2,3-dioxopentyl phosphate + H2O ⇌ S-methyl-5-thio-D-ribulose 1-phosphate in the generic compartment 1. mnxr125830 (EC 4.2.1.109), encoded by Os11g0484000;LOC_Os11g29370;OsJ_33906. Rhea 15549, 15550; KEGG R07392; MetaNetX MNXR125830.
- S-methyl-5-thio-alpha-D-ribose 1-phosphate ⇌ S-methyl-5-thio-D-ribulose 1-phosphate in the generic compartment 1. mnxr188460 (EC 5.3.1.23), encoded by IDI2;Os11g0216900;LOC_Os11g11050;OsJ_33377. Rhea 19989, 19990; KEGG R04420; MetaNetX MNXR188460.
- (S)-S-adenosyl-L-methionine + H(+) ⇌ S-adenosyl 3-(methylsulfanyl)propylamine + CO2 in the generic compartment 1. mnxr190583 (EC 4.1.1.19, 4.1.1.50), encoded by SAMDC;Os04g0498600;LOC_Os04g42090;OsJ_004076;OSJNBa0029H02.4;OSJNBa0067K08.23. Rhea 15981, 15982; KEGG R00178; MetaNetX MNXR190583.
- 2 nitric oxide + 3 NADP(+) + 2 L-citrulline + 4 H2O ⇌ H(+) + 4 O2 + 3 NADPH + 2 L-arginine in the generic compartment 1. mnxr191213 (EC 1.14.13.39), encoded by Os02g0104700;LOC_Os02g01440;OJ1212_C06.17;OJA1212_C06.18. Rhea 19897, 19898; KEGG R00557; MetaNetX MNXR191213.
- CO2 + agmatine ⇌ H(+) + L-arginine in the generic compartment 1. mnxr95940 (EC 4.1.1.19), encoded by ADC2;Os04g0107600;LOC_Os04g01690;OsJ_13525;OSJNBb0085F13.14 or ADC1;Os06g0131300;LOC_Os06g04070;P0493C11.18. Rhea 17641, 17642; KEGG R00566; MetaNetX MNXR95940.
- S-methyl-5-thio-alpha-D-ribose 1-phosphate + H(+) + ADP ⇌ ATP + 5-(methylsulfanyl)-D-ribose in the generic compartment 1. mnxr191997 (EC 2.7.1.100), encoded by MTK1;Os04g0669800;LOC_Os04g57400;OsJ_16565;OSJNBa0043A12.24 or MTK2;Os04g0669900;LOC_Os04g57410;OsJ_16566;OSJNBa0043A12.25. Rhea 22312, 22313; KEGG R04143; MetaNetX MNXR191997.
- N-acetyl-L-glutamate 5-semialdehyde + NADP(+) + phosphate ⇌ N-acetyl-L-glutamyl 5-phosphate + H(+) + NADPH in the generic compartment 1. mnxr95530 (EC 1.2.1.38), encoded by Os03g0617900;LOC_Os03g42110;OSJNBa0063J18.8. Rhea 21588, 21589; KEGG R03443; MetaNetX MNXR95530.
- L-glutamate 5-semialdehyde + NADP(+) + phosphate ⇌ L-glutamyl 5-phosphate + H(+) + NADPH in the generic compartment 1. mnxr99896 (EC 1.2.1.41), encoded by P5CS1;P5CS;Os05g0455500;LOC_Os05g38150;OJ1651_D06.9 or P5CS2;Os01g0848200;OsJ_04075;P0005H10.23. Rhea 19541, 19542; KEGG R03313; MetaNetX MNXR99896.
- L-glutamyl 5-phosphate + ADP ⇌ ATP + L-glutamate in the generic compartment 1. mnxr100277 (EC 2.7.2.11), encoded by P5CS1;P5CS;Os05g0455500;LOC_Os05g38150;OJ1651_D06.9 or P5CS2;Os01g0848200;OsJ_04075;P0005H10.23. Rhea 14877, 14878; KEGG R00239; MetaNetX MNXR100277.
- acetyl-CoA + L-glutamate ⇌ H(+) + CoA + N-acetyl-L-glutamate in the generic compartment 1. mnxr190531 (EC 2.3.1.1, 2.3.1.183, 6.3.4.16), encoded by Os03g0279400;LOC_Os03g17120. Rhea 24292, 24293; KEGG R00259; MetaNetX MNXR190531.
- carbamoyl phosphate + 2 H(+) + 2 ADP + L-glutamate + phosphate ⇌ L-glutamine + 2 ATP + hydrogencarbonate + H2O in the generic compartment 1. mnxr96485 (EC 6.3.4.16, 6.3.5.5), encoded by CARA;Os02g0708100;LOC_Os02g47850;OSJNBb0060O16.25 or CARB;Os01g0570700;LOC_Os01g38970;OsJ_02282. Rhea 18633, 18634; KEGG R00575; MetaNetX MNXR96485.

Genes: P5CS1;P5CS;Os05g0455500;LOC_Os05g38150;OJ1651_D06.9, P5CS2;Os01g0848200;OsJ_04075;P0005H10.23, PAO7;Os09g0368500;LOC_Os09g20284;OSNPB_090368500, PAO1;Os01g0710200;LOC_Os01g51320;OsJ_03212;P0456F08.19, PAO3;Os04g0623300;LOC_Os04g53190;OsJ_16215;OSJNBa0053K19.6;OSJNBb0085C12.17, ALDH5F1;SSADH1;Os02g0173900;LOC_Os02g07760;OsJ_05574, Os11g0484000;LOC_Os11g29370;OsJ_33906, IDI2;Os11g0216900;LOC_Os11g11050;OsJ_33377, Os03g0279400;LOC_Os03g17120, SAMDC;Os04g0498600;LOC_Os04g42090;OsJ_004076;OSJNBa0029H02.4;OSJNBa0067K08.23, Os02g0104700;LOC_Os02g01440;OJ1212_C06.17;OJA1212_C06.18, MTK1;Os04g0669800;LOC_Os04g57400;OsJ_16565;OSJNBa0043A12.24, MTK2;Os04g0669900;LOC_Os04g57410;OsJ_16566;OSJNBa0043A12.25, Os03g0617900;LOC_Os03g42110;OSJNBa0063J18.8, ADC2;Os04g0107600;LOC_Os04g01690;OsJ_13525;OSJNBb0085F13.14, ADC1;Os06g0131300;LOC_Os06g04070;P0493C11.18, CARA;Os02g0708100;LOC_Os02g47850;OSJNBb0060O16.25, CARB;Os01g0570700;LOC_Os01g38970;OsJ_02282

Subsystem: Arginine and proline metabolism